One subsystem of 729.347 (emmamglass/Bacterial_Pathogens_GENRE_Database), a genome-scale metabolic model of Parahaemophilus parainfluenzae: 4 reactions and 4 genes.
The model file names no subsystems; reactions are grouped by the subsystem or pathway that their identifiers have in BiGG, VMH, KEGG or MetaCyc, so a group may be only a fragment of its pathway.
The model names genes by KEGG entries, such as hpr:PARA_19580. These are probably homologs, not this organism's own genes.

1. Myo-Inositol-1(Or 4)-Monophosphatase, EC 3.1.3.25
   Inositol 3-phosphate + H2O → Phosphate + L-Inositol  (cytosol)
   Genes: hpr:PARA_19580

2. myo-Inositol:NAD+ 2-oxidoreductase, EC 1.1.1.18
   NAD + L-Inositol ⇌ 2-Inosose + NADH + H+  (cytosol)
   Genes: msv:Mesil_2654

3. Hexokinase, EC 2.7.1.1, 2.7.1.2
   ATP + D-Glucose ⇌ ADP + H+ + D-glucose-6-phosphate  (cytosol)
   Genes: jag:GJA_2998

4. Dtdp-Glucose 4,6-Dehydratase, EC 4.2.1.46
   dTDPglucose → dTDP-4-oxo-6-deoxy-D-glucose + H2O  (cytosol)
   Genes: hpr:PARA_02720

Genes: hpr:PARA_19580, msv:Mesil_2654, jag:GJA_2998, hpr:PARA_02720

Subsystem: Streptomycin biosynthesis